Carnitine shuttle (peroxisomal) in Homo sapiens
Subsystem of ecModel (SysBioChalmers/EnzymeConstrained_humanModels), a genome-scale metabolic model of Homo sapiens. It holds 18 reactions and 4 genes.

- L-carnitine [cytosol] + malonyl-carnitin [peroxisome] -> L-carnitine [peroxisome] + malonyl-carnitin [cytosol]. HMR_3027, no gene assigned.
- L-carnitine [peroxisome] + malonyl-carnitin [cytosol] -> L-carnitine [cytosol] + malonyl-carnitin [peroxisome]. (reversible), no gene assigned.
- L-carnitine [cytosol] + L-octanoylcarnitine [peroxisome] -> L-carnitine [peroxisome] + L-octanoylcarnitine [cytosol]. HMR_3033, encoded by SLC25A20.
- L-carnitine [peroxisome] + L-octanoylcarnitine [cytosol] -> L-carnitine [cytosol] + L-octanoylcarnitine [peroxisome]. (reversible), encoded by SLC25A20.
- L-carnitine [cytosol] + O-propanoylcarnitine [peroxisome] -> L-carnitine [peroxisome] + O-propanoylcarnitine [cytosol]. HMR_3035, encoded by SLC25A20.
- L-carnitine [peroxisome] + O-propanoylcarnitine [cytosol] -> L-carnitine [cytosol] + O-propanoylcarnitine [peroxisome]. (reversible), encoded by SLC25A20.
- L-carnitine [cytosol] + O-acetylcarnitine [peroxisome] + 7.215e-06 prot_P43155 [extracellular] -> L-carnitine [peroxisome] + O-acetylcarnitine [cytosol]. (No1), encoded by CRAT.
- L-carnitine + malonyl-CoA -> pmet_HMR_3028_REV in the peroxisome. (reversible) (arm), encoded by CPT1A or CPT1B.
- 0.0057438 prot_P50416 [extracellular] + pmet_HMR_3028_REV [peroxisome] -> CoA [peroxisome] + malonyl-carnitin [peroxisome]. (reversible) (No1), encoded by CPT1A.
- CoA + malonyl-carnitin -> pmet_HMR_3028 in the peroxisome. (arm), encoded by CPT1A or CPT1B.
- 0.0057438 prot_P50416 [extracellular] + pmet_HMR_3028 [peroxisome] -> L-carnitine [peroxisome] + malonyl-CoA [peroxisome]. (No1), encoded by CPT1A.
- L-carnitine [peroxisome] + O-acetylcarnitine [cytosol] + 7.215e-06 prot_P43155 [extracellular] -> L-carnitine [cytosol] + O-acetylcarnitine [peroxisome]. (reversible) (No1), encoded by CRAT.
- CoA [peroxisome] + O-acetylcarnitine [peroxisome] + 7.215e-06 prot_P43155 [extracellular] -> acetyl-CoA [peroxisome] + L-carnitine [peroxisome]. (No1), encoded by CRAT.
- acetyl-CoA [peroxisome] + L-carnitine [peroxisome] + 7.215e-06 prot_P43155 [extracellular] -> CoA [peroxisome] + O-acetylcarnitine [peroxisome]. (reversible) (No1), encoded by CRAT.
- L-carnitine [peroxisome] + propanoyl-CoA [peroxisome] + 7.215e-06 prot_P43155 [extracellular] -> CoA [peroxisome] + O-propanoylcarnitine [peroxisome]. (reversible) (No1), encoded by CRAT.
- CoA [peroxisome] + O-propanoylcarnitine [peroxisome] + 7.215e-06 prot_P43155 [extracellular] -> L-carnitine [peroxisome] + propanoyl-CoA [peroxisome]. (No1), encoded by CRAT.
- 0.0057438 prot_Q92523 [extracellular] + pmet_HMR_3028 [peroxisome] -> L-carnitine [peroxisome] + malonyl-CoA [peroxisome]. (No2), encoded by CPT1B.
- 0.0057438 prot_Q92523 [extracellular] + pmet_HMR_3028_REV [peroxisome] -> CoA [peroxisome] + malonyl-carnitin [peroxisome]. (reversible) (No2), encoded by CPT1B.